Ubiquinone and other terpenoid-quinone biosynthesis in Hungatella hathewayi 1 (metagenomic species pangenome msp_0044)
Subsystem of Gut microbiome atlas model msp_0044, a genome-scale metabolic model of Hungatella hathewayi 1 (metagenomic species pangenome msp_0044). It holds 11 reactions.
The model file names no subsystems; reactions are grouped by the subsystem or pathway that their identifiers have in BiGG, VMH, KEGG or MetaCyc, so a group may be only a fragment of its pathway.

- 2-Oxoglutarate + L-Tyrosine <-> L-Glutamate + p-hydroxyphenylpyruvate in the cytosol. L-Tyrosine:2-oxoglutarate aminotransferase (EC 2.6.1.1, 2.6.1.1, 2.6.1.9, 2.6.1.5, 2.6.1.57, 2.6.1.9), no gene assigned.
- H+ + 3-Octaprenyl-4-hydroxybenzoate -> CO2 + 2-Octaprenylphenol in the cytosol. Octaprenyl-hydroxybenzoate decarboxylase (EC 4.1.1.-), no gene assigned.
- S-Adenosyl-L-methionine + 2-Octaprenyl-6-hydroxyphenol -> S-Adenosyl-homocysteine + H+ + 2-Octaprenyl-6-methoxyphenol in the cytosol. 2-octaprenyl-6-hydroxyphenol methylase (EC 2.1.1.64), no gene assigned.
- S-Adenosyl-L-methionine + 2-Octaprenyl-3-methyl-5-hydroxy-6-methoxy-1,4-benzoquinone <-> S-Adenosyl-homocysteine + Ubiquinone-8 in the cytosol. 3-demethylubiquinone-9 3-o-methyltransferase (EC 2.1.1.64), no gene assigned.
- S-Adenosyl-L-methionine + 3-Polyprenylcatechol <-> S-Adenosyl-homocysteine + 2-Polyprenyl-6-methoxyphenol in the cytosol. S-adenosyl-L-methionine:3-polyprenylcatechol 1-O-methyltransferase (EC 2.1.1.-), no gene assigned.
- S-Adenosyl-L-methionine + 2-Octaprenyl-6-methoxy-1,4-benzoquinone -> S-Adenosyl-homocysteine + H+ + 2-Octaprenyl-3-methyl-6-methoxy-1,4-benzoquinone in the cytosol. rxn03397 (EC 2.1.1.-), no gene assigned.
- S-Adenosyl-L-methionine + Demethylphylloquinone -> S-Adenosyl-homocysteine + H+ + Vitamin K1 in the cytosol. rxn04674 (EC 2.1.1.-), no gene assigned.
- S-Adenosyl-L-methionine + H+ + 2dmmq7 -> S-Adenosyl-homocysteine + mql7 in the cytosol. s-adenosylmethione:2-demethylmenaquinol methyltransferase (EC 2.1.1.-), no gene assigned.
- CO2 + 2-Polyprenylphenol <-> H+ + 4-Hydroxy-3-polyprenylbenzoate in the cytosol. rxn11642 (EC 4.1.1.-), no gene assigned.
- 2-Oxoglutarate + H+ + Isochorismate -> CO2 + 2-Succinyl-5-enolpyruvyl-6-hydroxy-3-cyclohexene-1-carboxylate in the cytosol. 2-succinyl-5-enolpyruvyl-6-hydroxy-3-cyclohexene-1-carboxylate (EC 2.2.1.9), no gene assigned.
- 2-Succinyl-5-enolpyruvyl-6-hydroxy-3-cyclohexene-1-carboxylate -> Pyruvate + SHCHC in the cytosol. 2-succinyl-6-hydroxy-2,4-cyclohexadiene-1-carboxylate synthase (EC 4.2.99.20), no gene assigned.